Glutathione metabolism - Sporosarcina sp. Te-1
KEGG pathway spoo00480
Organism: Sporosarcina sp. Te-1 (Prokaryotes > Bacteria > Bacilli > Sporosarcina)
Genes are placed on KEGG's reference pathway by orthology. The organism may not use every step.
Class: Metabolism > Metabolism of other amino acids

Reactions:
  5-Oxoproline => L-Glutamate. ATP + 5-Oxoproline + 2 H2O <=> ADP + Orthophosphate + L-Glutamate (R00251, EC 3.5.2.9). Catalysed by 5-oxoprolinase (ATP-hydrolysing) subunit A: J3U78_12655.
  Glutathione => Glutathione disulfide. Hydrogen peroxide + 2 Glutathione <=> Glutathione disulfide + 2 H2O (R00274, EC 1.11.1.9). Catalysed by glutathione peroxidase: J3U78_15385.
  Glutathione => Cys-Gly + L-Glutamate. Glutathione + H2O <=> Cys-Gly + L-Glutamate (R00494, EC 3.4.19.13). Catalysed by gamma-glutamyltranspeptidase / glutathione hydrolase: ggt (J3U78_11840), J3U78_21090.
  Cys-Gly => Glycine + L-Cysteine. Cys-Gly + H2O <=> L-Cysteine + Glycine (R00899, EC 3.4.11.1). Catalysed by leucyl aminopeptidase: J3U78_07360, J3U78_07950.
  Glutathione + L-Amino acid => (5-L-Glutamyl)-L-amino acid + Cys-Gly. Glutathione + L-Amino acid <=> Cys-Gly + (5-L-Glutamyl)-L-amino acid (R01262, EC 2.3.2.2). Catalysed by gamma-glutamyltranspeptidase / glutathione hydrolase: ggt, J3U78_21090.
  R-S-Glutathione => R-S-Cysteinylglycine + L-Glutamate. R-S-Glutathione + H2O <=> R-S-Cysteinylglycine + L-Glutamate (R03916, EC 2.3.2.2). Catalysed by gamma-glutamyltranspeptidase / glutathione hydrolase: ggt, J3U78_21090.
  R-S-Cysteinylglycine => S-Substituted L-cysteine + Glycine. R-S-Cysteinylglycine + H2O <=> S-Substituted L-cysteine + Glycine (R04951, EC 3.4.11.1). Catalysed by leucyl aminopeptidase: J3U78_07360, J3U78_07950.
  NADP+ => NADPH. Isocitrate + NADP+ <=> 2-Oxoglutarate + CO2 + NADPH + H+ (R00267, EC 1.1.1.42). Catalysed by isocitrate dehydrogenase: icd (J3U78_00805).
  Putrescine => Spermidine. S-Adenosylmethioninamine + Putrescine <=> 5'-Methylthioadenosine + Spermidine (R01920, EC 2.5.1.16). Catalysed by spermidine synthase: speE (J3U78_09365).
  Cadaverine => Aminopropylcadaverine. S-Adenosylmethioninamine + Cadaverine <=> 5'-Methylthioadenosine + Aminopropylcadaverine (R08359, EC 2.5.1.16). Catalysed by spermidine synthase: speE.
